One subsystem of Path2Models BMID000000140246, a genome-scale metabolic model of Rhodopseudomonas palustris (strain BisA53): 26 reactions and 61 genes.
The model assigns no subsystems; reactions are grouped by the KEGG pathway of their KEGG reaction, so a group may be only a fragment of its pathway. Arrows are two-way because the pipeline did not curate directions.

- 2-oxoglutarate + L-phenylalanine ⇌ keto-phenylpyruvate + L-glutamate in the intracellular. L-Phenylalanine:2-oxoglutarate aminotransferase (EC 2.6.1.1, 2.6.1.24, 2.6.1.42, 2.6.1.5, 2.6.1.57, 2.6.1.58, 2.6.1.60, 2.6.1.7, 2.6.1.9), encoded by RPE_4342 or RPE_4176 or MetaCyc_GHR9_4216_MONOMER.
- 2-oxoglutarate + D-phenylalanine zwitterion ⇌ keto-phenylpyruvate + D-glutamate in the intracellular. D-Phenylalanine:2-oxoglutarate aminotransferase (EC 2.6.1.21), encoded by RPE_2761.
- H2O + D-phenylalanine zwitterion + an oxidized electron acceptor ⇌ NH4(+) + keto-phenylpyruvate + AH2 in the intracellular. D-phenylalanine:acceptor oxidoreductase (deaminating) (EC 1.4.99.1), encoded by RPE_1682.
- H2O + dioxygen + phenylethylamine ⇌ NH4(+) + hydrogen peroxide + phenylacetaldehyde in the intracellular. Phenethylamine:oxygen oxidoreductase (deaminating) (EC 1.4.3.21, 1.4.3.22, 1.4.3.4, 1.4.3.6), encoded by RPE_0041.
- H(+) + H2O + 2-phenylacetamide ⇌ H(+) + NH4(+) + phenylacetate in the intracellular. 2-phenylacetamide amidohydrolase (EC 3.5.1.4), encoded by RPE_3704.
- H2O + NAD(+) + L-phenylalanine ⇌ H(+) + NADH(2-) + NH4(+) + keto-phenylpyruvate in the intracellular. L-phenylalanine:NAD+ oxidoreductase (deaminating) (EC 1.4.1.20, 1.4.1.9), encoded by RPE_4176 or RPE_4342.
- H(+) + NADH(2-) + 3-coumarate + dioxygen ⇌ 2,3-dihydroxy-trans-cinnamate + H2O + NAD(+) in the intracellular. (2E)-3-(3-hydroxyphenyl)prop-2-enoate,NADH:oxygen oxidoreductase (2-hydroxylating) (EC 1.14.13.127), encoded by RPE_0909.
- H(+) + NADH(2-) + dioxygen + (2E)-3-phenylprop-2-enoate ⇌ (2E)-3-(cis-5,6-dihydroxycyclohexa-1,3-dien-1-yl)prop-2-enoate + NAD(+) in the intracellular. trans-cinnamate,NADH:oxygen oxidoreductase (2,3-hydroxylating) (EC 1.14.12.19), encoded by RPE_1676.
- H2O + NAD(+) + 3-(2,3-dihydroxyphenyl)propanoate ⇌ H(+) + NADH(2-) + 3-(3-hydroxyphenyl)propanoate + dioxygen in the intracellular. 3-(3-hydroxyphenyl)propanoate,NADH:oxygen oxidoreductase (2-hydroxylating) (EC 1.14.13.127), encoded by RPE_0909.
- H(+) + NADH(2-) + 3-phenylpropionate + dioxygen ⇌ 3-(cis-5,6-dihydroxycyclohexa-1,3-dienyl)propanoate + NAD(+) in the intracellular. 3-phenylpropanoate,NADH:oxygen oxidoreductase (2,3-hydroxylating) (EC 1.14.12.19), encoded by RPE_1676.
- H(+) + NADH(2-) + 3-oxoadipyl-CoA(5-) ⇌ 3-hydroxyadipyl-CoA + NAD(+) in the intracellular. (S)-3-hydroxyacyl-CoA:NAD+ oxidoreductase (EC 1.1.1.157, 1.1.1.35), encoded by RPE_4847 or RPE_0674 or MetaCyc_GHR9_682_MONOMER or MetaCyc_GHR9_3258_MONOMER or MetaCyc_GHR9_3819_MONOMER.
- H2O + 2,3-didehydroadipoyl-CoA ⇌ 3-hydroxyadipyl-CoA in the intracellular. (3S)-3-hydroxyacyl-CoA hydro-lyase (EC 4.2.1.17), encoded by RPE_0615 or RPE_1836 or RPE_2386 or RPE_0674.
- H(+) + NADH(2-) + acetyl-CoA(4-) ⇌ CoA + acetaldehyde + NAD(+) in the intracellular. acetaldehyde:NAD+ oxidoreductase (CoA-acetylating) (EC 1.2.1.10), encoded by RPE_3692 or MetaCyc_GHR9_1009_MONOMER or MetaCyc_GHR9_2279_MONOMER or MetaCyc_GHR9_3953_MONOMER or MetaCyc_GHR9_4274_MONOMER.
- H(+) + NADH(2-) + phenylacetaldehyde ⇌ 2-phenylethanol + NAD(+) in the intracellular. Phenylethylalcohol:NAD+ oxidoreductase (EC 1.1.1.1, 1.1.1.90), encoded by MetaCyc_GHR9_40_MONOMER or MetaCyc_GHR9_116_MONOMER or MetaCyc_GHR9_594_MONOMER or MetaCyc_GHR9_616_MONOMER or MetaCyc_GHR9_676_MONOMER or MetaCyc_GHR9_2036_MONOMER or MetaCyc_GHR9_2100_MONOMER or MetaCyc_GHR9_2323_MONOMER or MetaCyc_GHR9_2632_MONOMER or MetaCyc_GHR9_2830_MONOMER or MetaCyc_GHR9_3299_MONOMER or MetaCyc_GHR9_3331_MONOMER or MetaCyc_GHR9_3685_MONOMER or MetaCyc_GHR9_3731_MONOMER or MetaCyc_GHR9_4446_MONOMER or MetaCyc_GHR9_4728_MONOMER.
- dioxygen + L-phenylalanine ⇌ CO(2) + 2-phenylacetamide in the intracellular. L-Phenylalanine:oxygen 2-oxidoreductase (decarboxylating) (EC 1.11.1.21, 1.11.1.7), encoded by RPE_0253.
- H2O + 2-(1,2-epoxy-1,2-dihydrophenyl)acetyl-CoA + NADP(+) ⇌ H(+) + dioxygen + phenylacetyl-CoA(4-) + NADPH in the intracellular. phenylacetyl-CoA:oxygen oxidoreductase (1,2-epoxidizing) (EC 1.14.13.149), encoded by RPE_0988 or RPE_0989 or RPE_0990 or RPE_0991 or RPE_0992 or MetaCyc_GHR9_1003_MONOMER.
- H2O + dioxygen + L-phenylalanine ⇌ NH4(+) + keto-phenylpyruvate + hydrogen peroxide in the intracellular. L-Phenylalanine:oxygen oxidoreductase (deaminating) (EC 1.4.3.2), encoded by RPE_4176 or RPE_4342.
- pyruvate + L-phenylalanine ⇌ keto-phenylpyruvate + L-alanine zwitterion in the intracellular. L-phenylalanine:pyruvate aminotransferase (EC 2.6.1.58), encoded by RPE_4176 or RPE_4342.
- diphosphate(3-) + AMP + phenylacetyl-CoA(4-) ⇌ CoA + ATP + phenylacetate in the intracellular. Phenylacetate:CoA ligase (EC 6.2.1.-, 6.2.1.30), encoded by RPE_0981 or RPE_0996 or RPE_3181 or RPE_3908 or MetaCyc_GHR9_3946_MONOMER or MetaCyc_GHR9_996_MONOMER or MetaCyc_GHR9_1011_MONOMER or MetaCyc_GHR9_3214_MONOMER.
- H2O + phenylacetyl-CoA(4-) ⇌ H(+) + CoA + phenylacetate in the intracellular. R09840 (EC 3.1.2.-), encoded by RPE_0997.
- benzoate + glycine ⇌ N-benzoylglycine + H2O in the intracellular. N-Benzoylglycine amidohydrolase (EC 3.5.1.32), encoded by RPE_1821 or MetaCyc_GHR9_1838_MONOMER.
- oxepin-CoA ⇌ 2-(1,2-epoxy-1,2-dihydrophenyl)acetyl-CoA in the intracellular. 2-(1,2-epoxy-1,2-dihydrophenyl)acetyl-CoA isomerase (EC 5.3.3.18), encoded by RPE_0998 or RPE_1703 or MetaCyc_GHR9_1013_MONOMER.
- H2O + oxepin-CoA ⇌ 3-oxo-5,6-dehydrosuberyl-CoA semialdehyde in the intracellular. 2-oxepin-2(3H)-ylideneacetyl-CoA hydrolyase (EC 3.7.1.16), encoded by RPE_0994 or MetaCyc_GHR9_1009_MONOMER.
- H2O + 3-oxo-5,6-dehydrosuberyl-CoA semialdehyde + NADP(+) ⇌ 2 H(+) + 3-oxo-5,6-dehydrosuberyl-CoA + NADPH in the intracellular. 3-oxo-5,6-dehydrosuberyl-CoA semialdehyde:NADP+ oxidoreductase (EC 1.17.1.7), encoded by RPE_0994 or MetaCyc_GHR9_1009_MONOMER.
- CoA + 3-oxo-5,6-dehydrosuberyl-CoA ⇌ acetyl-CoA(4-) + 2,3-didehydroadipoyl-CoA in the intracellular. R09839, encoded by RPE_0998 or RPE_1703.
- CoA + 3-oxoadipyl-CoA(5-) ⇌ acetyl-CoA(4-) + succinyl-CoA(5-) in the intracellular. Succinyl-CoA:acetyl-CoA C-acyltransferase (EC 2.3.1.-, 2.3.1.16, 2.3.1.174), encoded by RPE_0248.

Genes: RPE_0981, RPE_0996, RPE_3181, RPE_3908, MetaCyc_GHR9_3946_MONOMER, MetaCyc_GHR9_996_MONOMER, MetaCyc_GHR9_1011_MONOMER, MetaCyc_GHR9_3214_MONOMER, RPE_0909, RPE_0041, RPE_4342, RPE_4176, MetaCyc_GHR9_4216_MONOMER, RPE_2761, RPE_1682, RPE_3704, RPE_1676, RPE_1821, MetaCyc_GHR9_1838_MONOMER, RPE_0253, RPE_0988, RPE_0989, RPE_0990, RPE_0991, RPE_0992, MetaCyc_GHR9_1003_MONOMER, RPE_0998, RPE_1703, MetaCyc_GHR9_1013_MONOMER, RPE_0994, MetaCyc_GHR9_1009_MONOMER, RPE_0615, RPE_1836, RPE_2386, RPE_0674, RPE_4847, MetaCyc_GHR9_682_MONOMER, MetaCyc_GHR9_3258_MONOMER, MetaCyc_GHR9_3819_MONOMER, RPE_0997, RPE_0248, RPE_3692, MetaCyc_GHR9_2279_MONOMER, MetaCyc_GHR9_3953_MONOMER, MetaCyc_GHR9_4274_MONOMER, MetaCyc_GHR9_40_MONOMER, MetaCyc_GHR9_116_MONOMER, MetaCyc_GHR9_594_MONOMER, MetaCyc_GHR9_616_MONOMER, MetaCyc_GHR9_676_MONOMER, MetaCyc_GHR9_2036_MONOMER, MetaCyc_GHR9_2100_MONOMER, MetaCyc_GHR9_2323_MONOMER, MetaCyc_GHR9_2632_MONOMER, MetaCyc_GHR9_2830_MONOMER, MetaCyc_GHR9_3299_MONOMER, MetaCyc_GHR9_3331_MONOMER, MetaCyc_GHR9_3685_MONOMER, MetaCyc_GHR9_3731_MONOMER, MetaCyc_GHR9_4446_MONOMER, MetaCyc_GHR9_4728_MONOMER

Subsystem: Phenylalanine metabolism